AGORA2 Bacillus cereus VD148, a genome-scale metabolic model of Bacillus cereus VD148: subsystems with one or two reactions

D-Arginine and D-ornithine metabolism
1. D-Arginine:2-oxoglutarate aminotransferase (2OGAT)
   2-Oxocarboxylate + D-arginine ⇌ 5-Guanidino-2-oxopentanoate + D-Amino acid + H+  (cytosol)
   Genes: WP_000648378.1 or WP_002040014.1
2. D-Ornithine:2-oxoglutarate aminotransferase (OGAT)
   2-Oxocarboxylate + D-ornithinium(1+) ⇌ 5-amino-2-oxopentanoic acid + D-Amino acid + H+  (cytosol)
   Genes: WP_000648378.1 or WP_002040014.1

Toluene degradation
1. (3S)-3-Hydroxyacyl-CoA:NAD+ oxidoreductase (3HACOAOR)
   (Hydroxymethylphenyl)succinyl-CoA + NAD+ ⇌ Benzoylsuccinyl-CoA + H+ + NADH  (cytosol)
   Genes: IK3_RS02675 or WP_000486351.1
2. 4-Carboxymethyl-4-methylbut-2-en-1,4-olide methylmutase (CMMBMM)
   4-Methylmuconolactone ⇌ 3-Methylmuconolactone  (cytosol)
   Genes: WP_000839361.1

Carbon fixation pathways in prokaryotes
1. 3-Hydroxypropionyl-CoA hydro-lyase (3HPCOAHL)
   3-hydroxypropanoyl-CoA(4-) ⇌ H2O + acryloyl-CoA(4-)  (cytosol)
   Genes: WP_000025016.1 or WP_000454188.1 or WP_000776365.1 or IK3_RS05065 or WP_000911298.1 or WP_000914174.1
2. 3-Hydroxypropionyl-CoA Synthatase (3HPCOAS)
   3-hydroxypropanoyl-CoA(4-) + ADP + phosphate ⇌ 3-hydroxypropionate + ATP + CoA  (cytosol)
   Genes: WP_000138562.1 or IK3_RS16005

Caprolactam degradation
1. N-(6-Aminohexanoyl)-6-aminohexanoate amidohydrolase (6AMHNTAH)
   N-(6-Aminohexanoyl)-6-aminohexanoate + H2O ⇌ 2 6-Aminohexanoate  (cytosol)
   Genes: WP_000823350.1

Glycine, serine and threonine metabolism
1. 2-Aminobut-2-enoate aminohydrolase (spontaneous) (ABAH)
   2-Aminobut-2-enoate + H2O ⇌ 2-Oxobutanoate + Ammonium  (cytosol)
   Genes: WP_001046631.1

Tropane, piperidine and pyridine alkaloid biosynthesis
1. acetyl-CoA:pseudotropine O-acetyltransferase (ACCOAOAT)
   Acetyl-CoA + Pseudotropine ⇌ Acetylpseudotropine + CoA  (cytosol)
   Genes: IK3_RS06785 or WP_000763063.1
2. acyl-CoA:pseudotropine O-acyltransferase (ACOAOAT)
   Acyl coenzyme A + Pseudotropine ⇌ CoA + H+ + O-Acylpseudotropine  (cytosol)
   Genes: WP_000763063.1 or IK3_RS06785

Phosphonate and phosphinate metabolism
1. 2 aminoethylphosphonate pyruvate transaminase (AEPPT), EC 2.6.1.37
   (2-Aminoethyl)phosphonate + Pyruvate → L-alanine + Phosphonoacetaldehyde  (cytosol)
   Genes: IK3_RS20820

Indole alkaloid biosynthesis
1. 17-O-acetylnorajmaline:NADP+ oxidoreductase (ANOR)
   17-O-Acetylnorajmaline + NADP+ ⇌ 1,2-Dihydrovomilenine + 2 H+ + NADPH  (cytosol)
   Genes: WP_000287167.1 or WP_000283324.1

Atrazine degradation
1. biuret amidohydrolase (BUAMDH)
   Biuret + H2O ⇌ Allophanate + Ammonium  (cytosol)
   Genes: IK3_RS07750 or IK3_RS08310 or WP_000957051.1 or WP_000279472.1
2. Biuret amidohydrolase (BURTADH)
   Biuret + H2O + H+ ⇌ CO2 + Ammonium + Urea  (cytosol)
   Genes: WP_000957051.1 or WP_000279472.1 or IK3_RS08310 or IK3_RS07750

C5-branched dibasic acid metabolism
1. (3S)-citryl-CoA oxaloacetate-lyase (acetyl-CoA-forming) (CCOAOAAL)
   (3S)-Citryl-CoA ⇌ Acetyl-CoA + H+ + Oxaloacetate  (cytosol)
   Genes: IK3_RS00035

Oxidative phosphorylation
1. Cytochrome Cbb3 oxidase (Ubiquinol) (CCOuq), EC 1.10.3.10
   4 H+ [cytosol] + 0.5 O2 [cytosol] + Ubiquinol-8 [cytosol] → H2O [cytosol] + 4 H+ [extracellular space] + Ubiquinone-8 [cytosol]
   Genes: 1053237.3.1602_5.peg or 1053237.3.1603_6.peg or 1053237.3.1604_7.peg or 1053237.3.1605_8.peg
2. Inorganic Diphosphatase (PPA), EC 3.6.1.1
   H2O + Diphosphate → H+ + 2 phosphate  (cytosol)
   Genes: IK3_RS13330 or WP_000416867.1

Nicotine degradation
1. 2,3-Dimethylmalate pyruvate-lyase (DMMPL)
   2,3-Dimethylmalate ⇌ Propionate + Pyruvate  (cytosol)
   Genes: WP_000963882.1

Methane metabolism
1. alpha,beta-Dihydroxyethyl-TPP:formaldehyde glycolaldehydetransferase (FALDGAT)
   alpha,beta-Dihydroxyethyl-ThDP + formaldehyde ⇌ glycerone + H+ + Thiamine diphosphate  (cytosol)
   Genes: WP_000366442.1
2. D-Xylulose-5-phosphate:formaldehyde glycolaldehydetransferase (X5PGAT)
   formaldehyde + D-xylulose 5-phosphate(2-) ⇌ glycerone + Glyceraldehyde 3-phosphate  (cytosol)
   Genes: WP_000366442.1

tRNA Charging
1. glutamyl-tRNA reductase (GLUTRR), EC 1.2.1.70
   L-Glutamyl-tRNA(Glu) + H+ + NADPH → L-Glutamate 1-semialdehyde + NADP+ + tRNA (Glu)  (cytosol)
   Genes: WP_000547854.1 or IK3_RS05275
2. Glutamyl-tRNA synthetase (GLUTRS), EC 6.1.1.17
   ATP + L-glutamate + tRNA (Glu) → AMP + L-Glutamyl-tRNA(Glu) + Diphosphate  (cytosol)
   Genes: IK3_RS27900

Glycosphingolipid metabolism
1. Beta-Galactosidase (HMR_0819), EC 3.2.1.23
   gibberellin A1(1-) + H2O → GA2 + D-Galactose  (cytosol)
   Genes: IK3_RS26935 or IK3_RS17045 or IK3_RS26965

Arachidonic acid metabolism
1. Glutathione Peroxidase (HMR_0960), EC 1.11.1.9
   5(S)-HPETE(1-) + 2 Reduced glutathione → 5(S)-HETE + Oxidized glutathione + H2O  (cytosol)
   Genes: WP_000219426.1

Biosynthesis of siderophore group nonribosomal peptides
1. isochorismatase (ICHORT), EC 3.3.2.1
   H2O + Isochorismate → 2,3-Dihydro-2,3-dihydroxybenzoate + Pyruvate  (cytosol)
   Genes: WP_000798728.1 or WP_000844920.1 or IK3_RS25430 or IK3_RS19500 or WP_001001101.1 or IK3_RS06310 or IK3_RS12655 or IK3_RS02305 or WP_000709520.1 or IK3_RS12650 or WP_000816780.1 or WP_000806314.1 or WP_001007270.1 or WP_000609833.1
2. Isochorismate pyruvate-lyase (salicylate-forming) (SALCS2), EC 4.1.99.-
   Isochorismate → Pyruvate + Salicylic acid, o-Hydroxybenzoic acid  (cytosol)
   Genes: IK3_RS06585 or WP_000802126.1

Taurine and hypotaurine metabolism
1. 3-Sulfoalanine Carboxy-Lyase (LCYSTCBOXL), EC 4.1.1.15, 4.1.1.29
   L-cysteate(1-) + H+ → CO2 + Taurine  (cytosol)
   Genes: WP_001072283.1 or IK3_RS07825 or WP_000084885.1
2. L-arginine:taurine amidinotransferase (TAUAT)
   L-arginine + Taurine ⇌ Ornithine + Taurocyamine  (cytosol)
   Genes: IK3_RS23820 or IK3_RS10830

Histone phosphorylation
1. [Protein]-L-serine epimerase (LSERE)
   Protein serine ⇌ [Protein]-D-serine  (cytosol)
   Genes: IK3_RS05190 or WP_000109658.1 or IK3_RS22925 or WP_000773999.1
2. ATP:protein-L-histidine N(pi)-phosphotransferase (PHPT)
   ATP + Protein histidine → ADP + H+ + Protein N-pros-phosphohistidine  (cytosol)
   Genes: WP_000034585.1 or IK3_RS04500

Limonene and pinene degradation
1. cis-2-Methyl-5-isopropylhexa-2,5-dienal dehydrogenase (MIPHDDH)
   cis-2-Methyl-5-isopropylhexa-2,5-dienal + H2O + NAD+ ⇌ cis-2-Methyl-5-isopropylhexa-2,5-dienoic acid + 2 H+ + NADH  (cytosol)
   Genes: IK3_RS15610 or WP_000414844.1 or IK3_RS08645 or WP_000039424.1
2. trans-2-Methyl-5-isopropylhexa-2,5-dienal dehydrogenase (TMIPHDH)
   H2O + NAD+ + trans-2-Methyl-5-isopropylhexa-2,5-dienal ⇌ 2 H+ + NADH + trans-2-Methyl-5-isopropylhexa-2,5-dienoic acid  (cytosol)
   Genes: WP_000039424.1 or WP_000414844.1 or IK3_RS08645 or IK3_RS15610

Primary amine metabolism
1. N-Methyl-2-oxoglutaramate methylamidohydrolase (MOGMAH)
   H2O + N-Methyl-2-oxoglutaramate ⇌ 2-Oxoglutarate + methylammonium  (cytosol)
   Genes: WP_000379181.1 or WP_000759437.1 or WP_000405411.1

Naphthalene degradation
1. Spore photoproduct lyase (EC 4.1.99.-) (NP2MSUCCS)
   2-Methylnaphthalene + Fumarate → Naphthyl-2-methyl-succinic acid  (cytosol)
   Genes: WP_000802126.1 or IK3_RS06585
2. Acetyl-CoA:acetoacetyl-CoA transferase, alpha subunit (EC 2.8.3.8) (SNCOAT), EC 2.8.3.-
   Naphthyl-2-methyl-succinic acid + Succinyl-CoA ⇌ Naphthyl-2-methyl-succinyl-CoA + Succinate  (cytosol)
   Genes: IK3_RS16235 and IK3_RS16230

Cyanoamino acid metabolism
1. (Z)-phenylacetaldehyde-oxime hydro-lyase (PACALDOHL)
   (Z)-Phenylacetaldehyde oxime ⇌ Benzyl cyanide + H2O  (cytosol)
   Genes: WP_000390621.1 or IK3_RS17395 or WP_002093776.1 or IK3_RS27140

Aminophosphonate metabolism
1. phosphonoacetaldehyde hydrolase (PACTH), EC 3.11.1.1
   H2O + Phosphonoacetaldehyde → Acetaldehyde + phosphate  (cytosol)
   Genes: WP_000687390.1 or IK3_RS20825

Bile acid synthesis
1. Palmitoyl Coenzyme A Hydrolase (RE1834C)
   choloyl-CoA(4-) + H2O → Cholate + CoA + H+  (cytosol)
   Genes: WP_000138562.1 or IK3_RS16005
2. Alcohol Dehydrogenase Bile Acid Biosynthesis (r0739)
   NAD+ + 5beta-cholestane-3alpha,7alpha,26-triol ⇌ H+ + NADH + 3alpha,7alpha-dihydroxy-5beta-cholestan-26-al  (cytosol)
   Genes: WP_000643940.1 or IK3_RS16380 or IK3_RS05760 or IK3_RS14130 or WP_001158488.1 or WP_000645250.1 or WP_000438839.1 or WP_001215029.1

Lipoate metabolism
1. RE1944 (RE1944C), EC 2.3.1.65
   ATP + Lipoate ⇌ lipoyl-AMP(1-) + Diphosphate  (cytosol)
   Genes: IK3_RS21925

Carbon fixation in photosynthetic organisms
1. Sedoheptulose 1,7-bisphosphate 1-phosphohydrolase (S17BPH)
   H2O + Sedoheptulose 1,7-bisphosphate → phosphate + Sedoheptulose 7-phosphate  (cytosol)
   Genes: WP_000861851.1

Others
1. triphosphoribosyl-dephospho-CoA synthase (TPRDPCOAS)
   ATP + Dephospho-CoA + H+ ⇌ Adenine + 2-(5-triphosphoribosyl)-3-dephospho-CoA  (cytosol)
   Genes: IK3_RS01245 or WP_000517536.1 or IK3_RS08180
2. Peptide-methionine thioredoxin-disulfide S-oxidoreductase (TRDOXOX)
   H2O + Peptide-L-methionine + Oxidized thioredoxin ⇌ Peptide-L-methionine (R)-S-oxide + Reduced thioredoxin  (cytosol)
   Genes: IK3_RS00650